One subsystem of blankName (saracardoso/Metabolic_Models), a genome-scale metabolic model of Homo sapiens: 16 reactions and 9 genes.

- H+ + lanosterol + NADPH -> 24,25-dihydrolanosterol + NADP+ in the cytosol. MAR01535 (EC 1.3.1.72), encoded by DHCR24.
- 24,25-dihydrolanosterol + H+ + NADPH + O2 -> 4,4-dimethyl-14alpha-hydroxymethyl-5alpha-cholesta-8-en-3beta-ol + H2O + NADP+ in the cytosol. MAR01536 (EC 1.14.13.70), encoded by CYP51A1.
- 4,4-dimethyl-14alpha-hydroxymethyl-5alpha-cholesta-8-en-3beta-ol + H+ + NADPH + O2 -> 4,4-dimethyl-14alpha-formyl-5alpha-cholesta-8-en-3beta-ol + 2 H2O + NADP+ in the cytosol. MAR01538 (EC 1.14.13.70), encoded by CYP51A1.
- 4,4-dimethyl-14alpha-formyl-5alpha-cholesta-8-en-3beta-ol + NADPH + O2 -> 4,4-dimethyl-5alpha-cholesta-8,14-dien-3-beta-ol + formate + H2O + NADP+ in the cytosol. MAR01539 (EC 1.14.13.70), encoded by CYP51A1.
- 4,4-dimethyl-5alpha-cholesta-8,14-dien-3-beta-ol + H+ + NADPH -> 4,4-dimethyl-5alpha-cholesta-8-en-3-beta-ol + NADP+ in the cytosol. MAR01540 (EC 1.3.1.70), encoded by LBR or TM7SF2. PMID 11111101.
- 4,4-dimethyl-5alpha-cholesta-8-en-3-beta-ol + H+ + NADPH + O2 -> 4alpha-hydroxymethyl-4beta-methyl-5alpha-cholesta-8-en-3beta-ol + H2O + NADP+ in the cytosol. MAR01543 (EC 1.14.13.72), encoded by MSMO1 or FAXDC2.
- 4alpha-hydroxymethyl-4beta-methyl-5alpha-cholesta-8-en-3beta-ol + H+ + NADPH + O2 -> 4alpha-formyl-4beta-methyl-5alpha-cholesta-8-en-3beta-ol + 2 H2O + NADP+ in the cytosol. MAR01544 (EC 1.14.13.72), encoded by MSMO1 or FAXDC2.
- 4alpha-formyl-4beta-methyl-5alpha-cholesta-8-en-3beta-ol + H+ + NADPH + O2 -> 4alpha-carboxy-4beta-methyl-5alpha-cholesta-8-en-3beta-ol + H2O + NADP+ in the cytosol. MAR01545 (EC 1.14.13.72), encoded by MSMO1 or FAXDC2.
- 4alpha-carboxy-4beta-methyl-5alpha-cholesta-8-en-3beta-ol + NADP+ -> 4alpha-methyl-5alpha-cholesta-8-en-3-one + CO2 + H+ + NADPH in the cytosol. MAR01546 (EC 1.1.1.170), encoded by NSDHL.
- 4alpha-methyl-5alpha-cholesta-8-en-3-one + H+ + NADPH -> 4alpha-methyl-cholesta-8-enol + NADP+ in the cytosol. MAR01547 (EC 1.1.1.270), encoded by HSD17B7.
- 4alpha-methyl-cholesta-8-enol + H+ + NADPH + O2 -> 4alpha-hydroxymethyl-5alpha-cholesta-8-en-3beta-ol + H2O + NADP+ in the cytosol. MAR01548 (EC 1.14.13.72), encoded by MSMO1 or FAXDC2.
- 4alpha-hydroxymethyl-5alpha-cholesta-8-en-3beta-ol + H+ + NADPH + O2 -> 4alpha-formyl-5alpha-cholesta-8-en-3beta-ol + 2 H2O + NADP+ in the cytosol. MAR01549 (EC 1.14.13.72), encoded by MSMO1 or FAXDC2.
- 4alpha-formyl-5alpha-cholesta-8-en-3beta-ol + H+ + NADPH + O2 -> 4alpha-carboxy-5alpha-cholesta-8-en-3beta-ol + H2O + NADP+ in the cytosol. MAR01550 (EC 1.14.13.72), encoded by MSMO1 or FAXDC2.
- 4alpha-carboxy-5alpha-cholesta-8-en-3beta-ol + NADP+ -> 5alpha-cholesta-8-en-3-one + CO2 + H+ + NADPH in the cytosol. MAR01551 (EC 1.1.1.170), encoded by NSDHL.
- 5alpha-cholesta-8-en-3-one + H+ + NADPH -> cholestenol + NADP+ in the cytosol. MAR01552 (EC 1.1.1.270), encoded by HSD17B7.
- cholestenol -> lathosterol in the cytosol. MAR01553 (EC 5.3.3.5), encoded by EBP. PMID 11111101, 12133002, 4475632, 5810070.

Genes: DHCR24, CYP51A1, LBR, TM7SF2, MSMO1, FAXDC2, NSDHL, HSD17B7, EBP

Subsystem: Cholesterol biosynthesis 3 (Kandustch-Russell pathway)